AGORA2 Blautia nov ERR1022294: genome-scale metabolic model of Blautia nov ERR1022294 (version 2.01)
AGORA2 reconstructs the metabolism of human-associated microbes: drafts from KBase/ModelSEED refined with the DEMETER pipeline (Heinken et al. 2023, PMID 36658342).

The model has 1125 reactions, 1036 metabolites and 826 genes. Metabolites by compartment: cytosol 914, extracellular space 122.

Subsystems (reactions, genes):
- Glycerophospholipid metabolism: 172, 24
- Transport, extracellular: 133, 148
- Exchange/demand reaction: 131, 122
- Fatty acid synthesis: 88, 7
- Cell wall biosynthesis: 54, 28
- Nucleotide interconversion: 43, 33
- Glycolysis/gluconeogenesis: 26, 37
- Vitamin B12 metabolism: 25, 16
- Pyrimidine synthesis: 23, 21
- Starch and sucrose metabolism: 21, 33
- Valine, leucine, and isoleucine metabolism: 20, 13
- Pyruvate metabolism: 20, 25
- Peptide metabolism: 18, 4
- Aminosugar metabolism: 17, 26
- Methionine and cysteine metabolism: 17, 15
- Pentose phosphate pathway: 17, 25
- Ubiquinone and other terpenoid-quinone biosynthesis: 15, 2
- NAD metabolism: 15, 12
- Arginine and proline metabolism: 14, 24
- Terpenoid backbone biosynthesis: 14, 10
- Folate metabolism: 13, 11
- Purine synthesis: 11, 10
- Glycine, serine, alanine, and threonine metabolism: 11, 14
- Histidine metabolism: 11, 11
- Fructose and mannose metabolism: 11, 16
- Purine catabolism: 10, 11
- Phenylalanine metabolism: 10, 13
- Citric acid cycle: 10, 7
- Vitamin B2 metabolism: 9, 8
- Urea cycle: 8, 9
- CoA synthesis: 8, 7
- Alanine and aspartate metabolism: 8, 10
- Tryptophan metabolism: 8, 7
- Pyrimidine catabolism: 8, 6
- Lysine metabolism: 7, 8
- Vitamin B6 metabolism: 7, 6
- Pentose and glucuronate interconversions: 7, 8
- Reactions with no subsystem: 6, 16
- Wood-Ljungdahl Pathway: 6, 0
- Thiamine metabolism: 6, 8
- Galactose metabolism: 5, 20
- Plant polysaccharide degradation: 5, 4
- Glutamate metabolism: 5, 10
- Propanoate metabolism: 4, 7
- Nucleotide salvage pathway: 4, 3
- Heme synthesis: 4, 4
- Cholesterol metabolism: 4, 3
- Glyoxylate and dicarboxylate metabolism: 4, 8
- Unassigned: 4, 6
- Beta-alanine metabolism: 3, 1
- Inositol phosphate metabolism: 3, 1
- Tyrosine metabolism: 3, 6
- Fatty acid oxidation: 2, 3
- Glutathione metabolism: 2, 4
- Nucleotide sugar metabolism: 2, 5
- Lipopolysaccharide biosynthesis: 2, 4
- tRNA Charging: 2, 2
- Biotin metabolism: 1, 4
- Benzoate degradation: 1, 1
- Methane metabolism: 1, 3
- Squalene and cholesterol synthesis: 1, 1
- Oxidative phosphorylation: 1, 1
- Porphyrin and chlorophyll metabolism: 1, 1
- Selenoamino acid metabolism: 1, 1
- ROS detoxification: 1, 5
- Sulfur metabolism: 1, 2